Pathway: Biosynthesis of cofactors - Bacillus sp. PM8313
KEGG pathway bapm01240
Organism: Bacillus sp. PM8313 (Prokaryotes > Bacteria > Bacilli > Caryophanales)
Genes are placed on KEGG's reference pathway by orthology. The organism may not use every step.
Only part of this genome's gene assignments is listed here.
Class: Pathway map

## Reactions
* L-Glutamate => L-Glutamyl-tRNA(Glu). tRNA(Glu) + L-Glutamate + ATP <=> L-Glutamyl-tRNA(Glu) + Diphosphate + AMP (R05578, EC 6.1.1.24). Catalysed by nondiscriminating glutamyl-tRNA synthetase: gltX (K9N56_00625).
* L-Glutamyl-tRNA(Glu) => (S)-4-Amino-5-oxopentanoate. L-Glutamyl-tRNA(Glu) + NADPH + H+ <=> (S)-4-Amino-5-oxopentanoate + tRNA(Glu) + NADP+ (R04109, EC 1.2.1.70). Catalysed by glutamyl-tRNA reductase: hemA (K9N56_16730).
* Malonyl-[acp] methyl ester => 3-Ketoglutaryl-[acp] methyl ester. Malonyl-[acp] methyl ester + Malonyl-[acyl-carrier protein] <=> 3-Ketoglutaryl-[acp] methyl ester + CO2 + Acyl-carrier protein (R10115, EC 2.3.1.179). Catalysed by 3-oxoacyl-[acyl-carrier-protein] synthase II: fabF (K9N56_06720).
* Glutaryl-[acp] methyl ester => 3-Ketopimeloyl-[acp] methyl ester. Glutaryl-[acp] methyl ester + Malonyl-[acyl-carrier protein] <=> 3-Ketopimeloyl-[acp] methyl ester + CO2 + Acyl-carrier protein (R10119, EC 2.3.1.179). Catalysed by 3-oxoacyl-[acyl-carrier-protein] synthase II: fabF.
* 6,7-Dimethyl-8-(D-ribityl)lumazine => Riboflavin. 2 6,7-Dimethyl-8-(D-ribityl)lumazine <=> Riboflavin + 5-Amino-6-(1-D-ribitylamino)uracil (R00066, EC 2.5.1.9). Catalysed by riboflavin synthase: ribE (K9N56_14115).
* Deamino-NAD+ => NAD+. ATP + Deamino-NAD+ + Ammonia <=> AMP + Diphosphate + NAD+ (R00189, EC 6.3.1.5). Catalysed by NAD+ synthase: nadE (K9N56_02130).
* 7,8-Dihydroneopterin => 6-(Hydroxymethyl)-7,8-dihydropterin. 7,8-Dihydroneopterin <=> Glycolaldehyde + 6-(Hydroxymethyl)-7,8-dihydropterin (R03504, EC 4.1.2.25). Catalysed by 7,8-dihydroneopterin aldolase/epimerase/oxygenase: folB (K9N56_00480).
* Pantetheine 4'-phosphate => Dephospho-CoA. ATP + Pantetheine 4'-phosphate <=> Diphosphate + Dephospho-CoA (R03035, EC 2.7.7.3). Catalysed by pantetheine-phosphate adenylyltransferase: coaD (K9N56_08655).
* Orotate + 5-Phospho-alpha-D-ribose 1-diphosphate => Orotidine 5'-phosphate. Orotidine 5'-phosphate + Diphosphate <=> Orotate + 5-Phospho-alpha-D-ribose 1-diphosphate (R01870, EC 2.4.2.10). Catalysed by orotate phosphoribosyltransferase: pyrE (K9N56_08930).
* L-Aspartate => beta-Alanine. L-Aspartate <=> beta-Alanine + CO2 (R00489, EC 4.1.1.11). Catalysed by aspartate 1-decarboxylase: panD (K9N56_13650).
* D-Ribose 5-phosphate + D-Glyceraldehyde 3-phosphate + L-Glutamine => Pyridoxal phosphate. D-Ribose 5-phosphate + D-Glyceraldehyde 3-phosphate + L-Glutamine <=> Pyridoxal phosphate + L-Glutamate + 3 H2O + Orthophosphate (R10089, EC 4.3.3.6). Catalysed by pyridoxal 5'-phosphate synthase pdxS subunit: pdxS (K9N56_00080).
* 7,8-Dihydroneopterin 3'-triphosphate => 7,8-Dihydroneopterin. 7,8-Dihydroneopterin 3'-triphosphate + 3 H2O <=> 7,8-Dihydroneopterin + 3 Orthophosphate (R04620, EC 3.1.3.1). Catalysed by alkaline phosphatase D: K9N56_01725.
* Heme => Heme O. Heme + H2O + trans,trans-Farnesyl diphosphate <=> Heme O + Diphosphate (R07411, EC 2.5.1.141). Catalysed by heme o synthase: cyoE (K9N56_08565).
* Enzyme N6-(dihydrolipoyl)lysine <=> Enzyme N6-(lipoyl)lysine. Enzyme N6-(dihydrolipoyl)lysine + NAD+ <=> Enzyme N6-(lipoyl)lysine + NADH + H+ (R07618, EC 1.8.1.4). Catalysed by dihydrolipoyl dehydrogenase: lpdA (K9N56_08450), lpdA (K9N56_14695).
* L-Methionine => S-Adenosyl-L-methionine. Orthophosphate + Diphosphate + S-Adenosyl-L-methionine <=> ATP + L-Methionine + H2O (R00177, EC 2.5.1.6). Catalysed by S-adenosylmethionine synthetase: metK (K9N56_17900).
